Lactobacillus versmoldensis DSM 14857 = KCTC 3814 (Tjmoutinho/Lactobacillus): Fatty acid biosynthesis
Organism: Companilactobacillus versmoldensis DSM 14857 = KCTC 3814
3 reactions and 2 genes.
The model file names no subsystems; reactions are grouped by the subsystem or pathway that their identifiers have in BiGG, VMH, KEGG or MetaCyc, so a group may be only a fragment of its pathway.

1. Palmitate:CoA ligase (AMP-forming), EC 6.2.1.3
   ATP + CoA + Palmitate => PPi + AMP + H+ + Palmitoyl-CoA  (cytosol)
   Genes: 1423815_._3_._peg_._1210 or 1423815_._3_._peg_._1215

2. FabH, EC 2.3.1.180
   CoA + CO2 + Acetoacetyl-ACP => Acetyl-CoA + Malonyl-acyl-carrierprotein-  (cytosol)

3. fatty-acyl-ACP hydrolase, EC 3.1.2.14
   ocdca + ACP => H2O + Octadecanoyl-ACP  (cytosol)

Genes: 1423815_._3_._peg_._1210, 1423815_._3_._peg_._1215